One subsystem of SRR9220208.asm1 (Gibbons-Lab/2021_microbiome_course_data), a genome-scale metabolic model of an organism or community that the file does not name: 4 reactions and 3 genes.
The model file names no subsystems; reactions are grouped by the subsystem or pathway that their identifiers have in BiGG, VMH, KEGG or MetaCyc, so a group may be only a fragment of its pathway.

1. Selenate adenylyltransferase, EC 2.7.7.4
   ATP + H+ + Selenate → Adenylylselenate + Diphosphate  (cytosol)
   MetaNetX MNXR104310

2. Adenylyl-selenate kinase, EC 2.7.1.25
   Adenylylselenate + ATP → 3'-Phosphoadenylylselenate + ADP + H+  (cytosol)
   MetaNetX MNXR95491

3. O3-Acetyl-L-serine acetate-lyase (adding hydrogen sulfide), cytosol, EC 2.5.1.47
   O-Acetyl-L-serine + Selenide → Acetate + Selenocysteine  (cytosol)
   Genes: k141_57_5
   KEGG R03601; MetaNetX MNXR95414

4. Selenocysteine lyase (nadph)
   NADPH + Selenocysteine → L-Alanine + NADP+ + Selenide  (cytosol)
   Genes: k141_53_17 or k141_82_152
   MetaNetX MNXR104313

Subsystem: Selenoamino acid metabolism